One subsystem of CG (cumbof/muODE), a genome-scale metabolic model of an organism or community that the file does not name: 9 reactions and 5 genes.

reaction | equation | compartment | EC | gene rule | PMID
Isocitrate:NAD+ oxidoreductase (decarboxylating) | NAD + Isocitrate => CO2 + NADH + 2-Oxoglutarate | cytosol | 1.1.1.87, 1.1.1.286 | CP102272_1_3346 or CP102272_1_3381 | -
L-2-Aminoadipate:2-oxoglutarate aminotransferase | 2-Oxoglutarate + L-2-Aminoadipate <=> L-Glutamate + 2-Oxoadipate | cytosol | 2.6.1.39 | CP102272_1_4883 | -
LysW-gamma-L-lysine:2-oxoglutarate 6-aminotransferase | L-Glutamate + C-terminal-L-glutamyl-gamma-L-alpha-aminoadipate semialdehyde(2-) <=> 2-Oxoglutarate + C-terminal-gamma-L-glutamyl-L-lysine group | cytosol | 2.6.1.118 | CP102272_1_1570 | -
(1R,2S)-1-hydroxybutane-1,2,4-tricarboxylate:NAD+ oxidoreductase (decarboxylating) | NAD + Homoisocitrate => CO2 + NADH + 2-Oxoadipate | cytosol | 1.1.1.87, 1.1.1.286 | CP102272_1_3346 or CP102272_1_3381 | -
(1R,2S)-1-hydroxybutane-1,2,4-tricarboxylate:NAD+ oxidoreductase (decarboxylating) | NAD + Homoisocitrate <=> H+ + NADH + Oxaloglutarate | cytosol | 1.1.1.87, 1.1.1.286 | CP102272_1_3346 or CP102272_1_3381 | -
(1R,2S)-1-hydroxybutane-1,2,4-tricarboxylate:NAD+ oxidoreductase (decarboxylating) | H+ + Oxaloglutarate => CO2 + 2-Oxoadipate | cytosol | 1.1.1.87, 1.1.1.286 | CP102272_1_3346 or CP102272_1_3381 | -
Isocitrate:NAD+ oxidoreductase (decarboxylating) | NAD + D-threo-Isocitric acid => CO2 + NADH + 2-Oxoglutarate | cytosol | 1.1.1.87, 1.1.1.286 | CP102272_1_3346 or CP102272_1_3381 | -
Isocitrate:NAD+ oxidoreductase (decarboxylating) | NAD + D-erythro-Isocitric acid => CO2 + NADH + 2-Oxoglutarate | cytosol | 1.1.1.87, 1.1.1.286 | CP102272_1_3346 or CP102272_1_3381 | -
LysW-gamma-L-alpha-aminoadipate 6-semialdehyde:NADP+ 6-oxidoreductase (phosphorylating) | H+ + NADPH + C-terminal-L-glutamyl-gamma-L-alpha-aminoadipate 6-phosphate(4-) => Phosphate + NADP + C-terminal-L-glutamyl-gamma-L-alpha-aminoadipate semialdehyde(2-) | cytosol | 1.2.1.103 | CP102272_1_1566 | -

Genes: CP102272_1_3346, CP102272_1_3381, CP102272_1_4883, CP102272_1_1566, CP102272_1_1570

Subsystem: L-lysine biosynthesis V